Intracellular source/sink in Pseudomonas putida KT2440
Subsystem of m9-EX_glc_e7.44-imipenem_60minContext_Model (extrevaro/e-merlin), a genome-scale metabolic model of Pseudomonas putida KT2440. It holds 2 reactions.
The model file names no subsystems; reactions are grouped by the subsystem or pathway that their identifiers have in BiGG, VMH, KEGG or MetaCyc, so a group may be only a fragment of its pathway.

Boundary reactions, cytosol, both ways: Pre existent Polyhydroxyalkanoate granule.
Boundary reactions, cytosol, enters the system: Peptide pqqA from Pseudomonas putida MWTKPAYTDLRIGFEVTMYFANR.